A KEGG organism pathway
Organism: Burkholderia thailandensis USAMRU Malaysia #20 (Prokaryotes > Bacteria > Betaproteobacteria > Burkholderia)
Derived from the reference map by orthology, which does not show that the pathway is active here.
Only part of this genome's gene assignments is listed here.

Reactions
* L-Tyrosine <=> 3-(4-Hydroxyphenyl)pyruvate. L-Tyrosine + 2-Oxoglutarate <=> 3-(4-Hydroxyphenyl)pyruvate + L-Glutamate (R00734, EC 2.6.1.57, 2.6.1.9). Catalysed by histidinol-phosphate aminotransferase: hisC (BTRA_108), hisC (BTRA_892); aromatic-amino-acid transaminase: tyrB (BTRA_4088), BTRA_4706, tyrB (BTRA_4957).

This pathway is Novobiocin biosynthesis - Burkholderia thailandensis USAMRU Malaysia #20.
KEGG pathway bthm00401
Class: Metabolism > Biosynthesis of other secondary metabolites
